Methionine Metabolism in Pseudomonas putida KT2440
Subsystem of Pseudomonas putida KT2440 (matthiaskoenig/cy3sbml), a genome-scale metabolic model of Pseudomonas putida KT2440. It holds 16 reactions and 14 genes.

reaction | equation | compartment | EC | gene rule | PMID
HSERTA: Homoserine O trans acetylase | Acetyl-CoA + L-Homoserine <=> O Acetyl L homoserine + CoA | cytosol | 2.3.1.31 | metW [PP_5098] and metX [PP_5097] | -
AHSERL2: O acetylhomoserine  thiol  lyase | O Acetyl L homoserine + Hydrogen sulfide <=> Acetate + H+ + L-Homocysteine | cytosol | 2.5.1.49 | metY [PP_2528] | -
METS: Methionine synthase | 5-Methyltetrahydrofolate + L-Homocysteine <=> H+ + L-Methionine + 5,6,7,8-Tetrahydrofolate | cytosol | 2.1.1.13 | metH [PP_2375] | -
METAT: Methionine adenosyltransferase | ATP + H2O + L-Methionine => S-Adenosyl-L-methionine + Phosphate + Diphosphate | cytosol | 2.5.1.6 | metK [PP_4967] | -
DNAMTn2r: DNA (cytosine-5-)-methyltransferase | S-Adenosyl-L-methionine + DNA <=> S-Adenosyl-L-homocysteine + DNA 5-methylcytosine + H+ | cytosol | 2.1.1.37 | PP_3989 | -
METGL: Methionine g lyase | H2O + L-Methionine => 2-Oxobutanoate + Methanethiol + Ammonium | cytosol | 4.4.1.11 | mdeA [PP_1308] | -
CYSTGL: Cystathionine g lyase | L-Cystathionine + H2O <=> 2-Oxobutanoate + L-Cysteine + Ammonium | cytosol | 4.4.1.1 | PP_4594 or metB [PP_0659] | -
SHSL4r: O succinylhomoserine lyase  elimination   reversible | H2O + O-Succinyl-L-homoserine <=> 2-Oxobutanoate + H+ + Ammonium + Succinate | cytosol | 2.5.1.48, 4.2.99.9, 4.3.1 | PP_4594 or metB [PP_0659] | -
SHSL2r: O-succinylhomoserine lyase (H2S) | Hydrogen sulfide + O-Succinyl-L-homoserine <=> H+ + L-Homocysteine + Succinate | cytosol | 2.5.1.-, 2.5.1.48 | PP_4594 or metB [PP_0659] | -
MTHPTGHMr | 5-Methyltetrahydropteroyltri-L-glutamate + L-Homocysteine <=> L-Methionine + Tetrahydropteroyltri-L-glutamate | cytosol | - | metE [PP_2698] | -
METTRS: Methionyl-tRNA synthetase | ATP + L-Methionine + TRNA(Met) => AMP + L-Methionyl-tRNA (Met) + Diphosphate | cytosol | 6.1.1.10 | metG [PP_1097] | -
FMETTRS: Methionyl-tRNA formyltransferase | 10-Formyltetrahydrofolate + L-Methionyl-tRNA (Met) => N-Formylmethionyl-tRNA + H+ + 5,6,7,8-Tetrahydrofolate | cytosol | 2.1.2.9 | fmt [PP_0067] | -
SHSL1: O-succinylhomoserine lyase (L-cysteine) | L-Cysteine + O-Succinyl-L-homoserine => L-Cystathionine + H+ + Succinate | cytosol | 2.5.1.48 | PP_4594 or metB [PP_0659] | -
CYSTL: Cystathionine b-lyase | L-Cystathionine + H2O => L-Homocysteine + Ammonium + Pyruvate | cytosol | 4.4.1.8 | - | -
SELMETAT: Selenomethionine adenosyltransferase | ATP + H2O + Selenomethionine => Phosphate + Diphosphate + Se-Adenosylselenomethionine | cytosol | 2.5.1.6 | metK [PP_4967] | -
UNK3: 2-keto-4-methylthiobutyrate transamination | 2-keto-4-methylthiobutyrate + L-Glutamate => 2-Oxoglutarate + L-Methionine | cytosol | 2.6.1.5, 2.6.1.57 | tyrB-2 [PP_3590] or tyrB-1 [PP_1972] | -